One subsystem of Oscillatoria-nigro-viridis (paromita98/RECONSTRUCTION-OF-GENOME-SCALE-METABOLIC-MODEL), a genome-scale metabolic model of an organism or community that the file does not name: 63 reactions and 13 genes.

- H2O + NADP + 2,5-Dioxopentanoate ⇌ 2 H+ + 2-Oxoglutarate + NADPH in the cytosol. 2,5-dioxopentanoate:NADP+ 5-oxidoreductase (EC 1.2.1.3, 1.1.1.70), encoded by NC_019729_1_3263747_3262245 or NC_019729_1_6496397_6495135 or NC_019729_1_976207_977715. KEGG R00264; MetaNetX MNXR106443.
- H2O + NAD + Acetaldehyde → 2 H+ + NADH + Acetate in the cytosol. Acetaldehyde:NAD+ oxidoreductase (EC 1.2.1.3, 1.1.1.70), encoded by NC_019729_1_3263747_3262245 or NC_019729_1_6496397_6495135 or NC_019729_1_976207_977715. KEGG R00710; MetaNetX MNXR95749.
- 2 H+ + NADH + beta-Alanine ⇌ H2O + NAD + 3-Aminopropanal in the cytosol. 3-aminopropanal:NAD+ oxidoreductase (EC 1.2.1.3, 1.1.1.70), encoded by NC_019729_1_3263747_3262245 or NC_019729_1_6496397_6495135 or NC_019729_1_976207_977715. KEGG R00904; MetaNetX MNXR95748.
- ATP + CoA + Butyrate → PPi + H+ + AMP + Butyryl-CoA in the cytosol. Butanoate:CoA ligase (AMP-forming) (EC 6.2.1.3), no gene assigned. KEGG R01176; MetaNetX MNXR106852.
- H+ + NADPH + (2E)-Hexadecenoyl-CoA → NADP + Palmitoyl-CoA in the cytosol. hexadecanoyl-CoA:NADP+ trans-2-oxidoreductase (EC 1.3.1.38), no gene assigned. KEGG R01278; MetaNetX MNXR95375.
- ATP + CoA + Palmitate → PPi + H+ + AMP + Palmitoyl-CoA in the cytosol. Palmitate:CoA ligase (AMP-forming) (EC 6.2.1.3), no gene assigned. KEGG R01280; MetaNetX MNXR99153.
- H2O + NAD + D-Glyceraldehyde → 2 H+ + NADH + Glycerate in the cytosol. D-Glyceraldehyde:NAD+ oxidoreductase (EC 1.2.1.3, 1.1.1.70), encoded by NC_019729_1_3263747_3262245 or NC_019729_1_6496397_6495135 or NC_019729_1_976207_977715. KEGG R01752; MetaNetX MNXR100310.
- H2O + NADP + 4-Aminobutanal → 2 H+ + NADPH + GABA in the cytosol. 4-Aminobutyraldehyde:NAD+ oxidoreductase (EC 1.2.1.3, 1.1.1.70), encoded by NC_019729_1_3263747_3262245 or NC_019729_1_6496397_6495135 or NC_019729_1_976207_977715. KEGG R01986; MetaNetX MNXR94991.
- H+ + NADPH + 2-trans-Hexadecenal → NADP + Hexadecanal in the cytosol. hexadecanal:NADP+ delta2-oxidoreductase (EC 1.3.1.27), encoded by NC_019729_1_1082062_1083840 or NC_019729_1_1642655_1643824 or NC_019729_1_1647528_1648532 or NC_019729_1_2881180_2882694 or NC_019729_1_4296299_4295292 or NC_019729_1_7024188_7025960 or NC_019729_1_7092509_7094044 or NC_019729_1_7429909_7430934 or NC_019729_1_7478636_7477623. KEGG R02463; MetaNetX MNXR107525.
- H2O + NAD + 4-Aminobutanal → 2 H+ + NADH + GABA in the cytosol. 4-aminobutanal:NAD+ 1-oxidoreductase (EC 1.2.1.3, 1.1.1.70), encoded by NC_019729_1_3263747_3262245 or NC_019729_1_6496397_6495135 or NC_019729_1_976207_977715. KEGG R02549; MetaNetX MNXR95191.
- H2O + NAD + Indoleacetaldehyde ⇌ 2 H+ + NADH + Indoleacetate in the cytosol. Indole-3-acetaldehyde:NAD+ oxidoreductase (EC 1.2.1.3, 1.1.1.70), encoded by NC_019729_1_3263747_3262245 or NC_019729_1_6496397_6495135 or NC_019729_1_976207_977715. KEGG R02678; MetaNetX MNXR95744.
- H2O + NAD + 2-Propyn-1-al ⇌ 2 H+ + NADH + Propynoate in the cytosol. 2-Propyn-1-al:NAD+ oxidoreductase (EC 1.2.1.3, 1.1.1.70), encoded by NC_019729_1_3263747_3262245 or NC_019729_1_6496397_6495135 or NC_019729_1_976207_977715. KEGG R02940; MetaNetX MNXR107839.
- 2 H2O + NAD + Glucurone → 3 H+ + NADH + D-Glucarate in the cytosol. D-Glucuronolactone:NAD+ oxidoreductase (EC 1.2.1.3, 1.1.1.70), encoded by NC_019729_1_3263747_3262245 or NC_019729_1_6496397_6495135 or NC_019729_1_976207_977715. KEGG R02957; MetaNetX MNXR95753.
- H2O + NAD + 4-Trimethylammoniobutanal ⇌ 2 H+ + NADH + gamma-butyrobetaine in the cytosol. 4-Trimethylammoniobutanal:NAD+ 1-oxidoreductase (EC 1.2.1.47), encoded by NC_019729_1_3263747_3262245 or NC_019729_1_6496397_6495135 or NC_019729_1_976207_977715. KEGG R03283; MetaNetX MNXR108074.
- H2O + NAD + Protocatechuatealdehyde ⇌ 2 H+ + NADH + Homoprotocatechuate in the cytosol. 3,4-Dihydroxyphenylacetaldehyde:NAD+ oxidoreductase (EC 1.2.1.3, 1.1.1.70), encoded by NC_019729_1_3263756_3262269 or NC_019729_1_6496397_6495135 or NC_019729_1_976207_977715. KEGG R03300; MetaNetX MNXR94831.
- H+ + NADPH + (2E)-Octenoyl-CoA → NADP + Octanoyl-CoA in the cytosol. trans-Oct-2-enoyl-CoA reductase (EC 1.3.1.38), no gene assigned. KEGG R03776; MetaNetX MNXR95371.
- H+ + NADPH + (2E)-Dodecenoyl-CoA → NADP + Lauroyl-CoA in the cytosol. trans-Dodec-2-enoyl-CoA reductase (EC 1.3.1.38), no gene assigned. KEGG R03856; MetaNetX MNXR95373.
- H2O + NAD + 3-Oxo-2-methylpropanoate ⇌ 2 H+ + NADH + Methylmalonate in the cytosol. (S)-Methylmalonate semialdehyde:NAD+ oxidoreductase (EC 1.2.1.3, 1.1.1.70), encoded by NC_019729_1_3263747_3262245 or NC_019729_1_6496397_6495135 or NC_019729_1_976207_977715.
- H+ + NADPH + (2E)-Tetradecenoyl-CoA → NADP + Myristoyl-CoA in the cytosol. trans-Tetradec-2-enoyl-CoA reductase (EC 1.3.1.38), no gene assigned. KEGG R03989; MetaNetX MNXR95374.
- H2O + NAD + Imidazole acetaldehyde ⇌ 2 H+ + NADH + 4-Imidazoleacetate in the cytosol. Imidazole acetaldehyde:NAD+ oxidoreductase (EC 1.2.1.3, 1.1.1.70), encoded by NC_019729_1_3263747_3262245 or NC_019729_1_6496397_6495135 or NC_019729_1_976207_977715. KEGG R04065; MetaNetX MNXR95745.
- H2O + NAD + 3alpha,7alpha-Dihydroxy-5beta-cholestan-26-al ⇌ 2 H+ + NADH + 3alpha,7alpha-Dihydroxy-5beta-cholestanate in the cytosol. 3alpha,7alpha-Dihydroxy-5beta-cholestan-26-al:NAD+ oxidoreductase (EC 1.2.1.3, 1.1.1.70), encoded by NC_019729_1_3263747_3262245 or NC_019729_1_6496397_6495135 or NC_019729_1_976207_977715. KEGG R04506; MetaNetX MNXR108934.
- H+ + NADPH + (2E)-Decenoyl-CoA → NADP + Decanoyl-CoA in the cytosol. trans-Dec-2-enoyl-CoA reductase (EC 1.3.1.38), no gene assigned. KEGG R04753; MetaNetX MNXR109094.
- H2O + NAD + 3,4-Dihydroxymandelaldehyde ⇌ 2 H+ + NADH + Dihydroxymandelic acid in the cytosol. 3,4-Dihydroxymandelaldehyde:NAD+ oxidoreductase (EC 1.2.1.3, 1.1.1.70), encoded by NC_019729_1_3263747_3262245 or NC_019729_1_6496397_6495135 or NC_019729_1_976207_977715. KEGG R04882; MetaNetX MNXR109188.
- H2O + NAD + 3-Methoxy-4-hydroxyphenylglycolaldehyde ⇌ 2 H+ + NADH + Vanillylmandelic acid in the cytosol. 3-Methoxy-4-hydroxyphenylglycolaldehyde:NAD+ oxidoreductase (EC 1.2.1.3, 1.1.1.70), encoded by NC_019729_1_3263747_3262245 or NC_019729_1_6496397_6495135 or NC_019729_1_976207_977715. KEGG R04891; MetaNetX MNXR109196.
- H2O + NAD + 5-Hydroxyindoleacetaldehyde ⇌ 2 H+ + NADH + 5-Hydroxyindoleacetate in the cytosol. 5-Hydroxyindoleacetaldehyde:NAD+ oxidoreductase (EC 1.2.1.3, 1.1.1.70), encoded by NC_019729_1_3263747_3262245 or NC_019729_1_6496397_6495135 or NC_019729_1_976207_977715. KEGG R04903; MetaNetX MNXR109205.
- H2O + NAD + N4-Acetylaminobutanal ⇌ 2 H+ + NADH + 4-Acetamidobutanoate in the cytosol. N4-Acetylaminobutanal:NAD+ oxidoreductase (EC 1.2.1.3, 1.1.1.70), encoded by NC_019729_1_3263747_3262245 or NC_019729_1_6496397_6495135 or NC_019729_1_976207_977715. KEGG R05050; MetaNetX MNXR101805.
- H2O + NAD + 2-Chloroethanal ⇌ 2 H+ + NADH + Chloroacetic acid in the cytosol. Chloroacetaldehyde:NAD+ oxidoreductase (EC 1.2.1.3, 1.1.1.70), encoded by NC_019729_1_3263747_3262245 or NC_019729_1_6496397_6495135 or NC_019729_1_976207_977715. KEGG R05286; MetaNetX MNXR109457.
- H2O + NAD + Perillaldehyde ⇌ 2 H+ + NADH + Perillic acid in the cytosol. Aldehyde:NAD+ oxidoreductase (EC 1.2.1.3, 1.1.1.70), encoded by NC_019729_1_3263747_3262245 or NC_019729_1_6496397_6495135 or NC_019729_1_976207_977715. KEGG R06366; MetaNetX MNXR110183.
- H+ + NADPH + (2E)-Hexenoyl-CoA → NADP + Hexanoyl-CoA in the cytosol. trans-Hex-2-enoyl-CoA reductase (EC 1.3.1.38), no gene assigned. KEGG R06985; MetaNetX MNXR110699.
- ATP + CoA + fa1 → PPi + AMP + fa1coa in the cytosol. FACOAL140(ISO) (EC 6.2.1.3), no gene assigned.
- ATP + CoA + fa4 → PPi + AMP + fa4coa in the cytosol. FACOAL150(anteiso) (EC 6.2.1.3), no gene assigned.
- ATP + CoA + fa3 → PPi + AMP + fa3coa in the cytosol. FACOAL150(ISO) (EC 6.2.1.3), no gene assigned.
- ATP + CoA + fa6 → PPi + AMP + fa6coa in the cytosol. FACOAL160(ISO) (EC 6.2.1.3), no gene assigned.
- ATP + CoA + fa12 → PPi + AMP + fa12coa in the cytosol. FACOAL170(anteiso) (EC 6.2.1.3), no gene assigned.
- ATP + CoA + fa11 → PPi + AMP + fa11coa in the cytosol. FACOAL170(ISO) (EC 6.2.1.3), no gene assigned.
- ATP + CoA + Myristic acid → PPi + H+ + AMP + Myristoyl-CoA in the cytosol. acyl-coenzyme A ligase (EC 6.2.1.3), no gene assigned.
- ATP [cytosol] + CoA [cytosol] + H+ [extracellular space] + Decanoate [extracellular space] → PPi [cytosol] + 2 H+ [cytosol] + AMP [cytosol] + Decanoyl-CoA [cytosol]. fatty-acid-CoA ligase (decanoate transport via vectoral Co-A coupling) (EC 6.2.1.3), no gene assigned.
- ATP [cytosol] + CoA [cytosol] + H+ [extracellular space] + ddca [extracellular space] → PPi [cytosol] + 2 H+ [cytosol] + AMP [cytosol] + Lauroyl-CoA [cytosol]. fatty-acid-CoA ligase (dodecanoate transport via vectoral Co-A coupling) (EC 6.2.1.3), no gene assigned.
- ATP [cytosol] + CoA [cytosol] + H+ [extracellular space] + Myristic acid [extracellular space] → PPi [cytosol] + 2 H+ [cytosol] + AMP [cytosol] + Myristoyl-CoA [cytosol]. fatty-acid-CoA ligase (tetradecanoate transport via vectoral Co-A coupling) (EC 6.2.1.3), no gene assigned.
- ATP [cytosol] + CoA [cytosol] + H+ [extracellular space] + tetradecenoate [extracellular space] → PPi [cytosol] + H+ [cytosol] + AMP [cytosol] + Tetradecenoyl-CoA [cytosol]. fatty-acid-CoA ligase (tetradecenoate transport via vectoral Co-A coupling) (EC 6.2.1.3), no gene assigned.
- ATP [cytosol] + CoA [cytosol] + H+ [extracellular space] + Palmitate [extracellular space] → PPi [cytosol] + 2 H+ [cytosol] + AMP [cytosol] + Palmitoyl-CoA [cytosol]. fatty-acid-CoA ligase (hexadecanoate transport via vectoral Co-A coupling) (EC 6.2.1.3), no gene assigned.
- ATP [cytosol] + CoA [cytosol] + H+ [extracellular space] + hexadecenoate [extracellular space] → PPi [cytosol] + H+ [cytosol] + AMP [cytosol] + Hexadecenoyl-CoA [cytosol]. fatty-acid-CoA ligase (hexadecenoate transport via vectoral Co-A coupling) (EC 6.2.1.3), no gene assigned.
- ATP [cytosol] + CoA [cytosol] + H+ [extracellular space] + ocdca [extracellular space] → PPi [cytosol] + 2 H+ [cytosol] + AMP [cytosol] + strcoa [cytosol]. fatty-acid-CoA ligase (octadecanoate transport via vectoral Co-A coupling) (EC 6.2.1.3), no gene assigned.
- ATP [cytosol] + CoA [cytosol] + H+ [extracellular space] + octadecenoate [extracellular space] → PPi [cytosol] + H+ [cytosol] + AMP [cytosol] + Octadecenoyl-CoA [cytosol]. fatty-acid-CoA ligase (octadecenoate transport via vectoral Co-A coupling) (EC 6.2.1.3), no gene assigned.
- ATP [cytosol] + CoA [cytosol] + H+ [extracellular space] + Hexanoate [extracellular space] → PPi [cytosol] + 2 H+ [cytosol] + AMP [cytosol] + Hexanoyl-CoA [cytosol]. fatty-acid-CoA ligase (hexanoate transport via vectoral Co-A coupling) (EC 6.2.1.3), no gene assigned.
- ATP [cytosol] + CoA [cytosol] + H+ [extracellular space] + octanoate [extracellular space] → PPi [cytosol] + 2 H+ [cytosol] + AMP [cytosol] + Octanoyl-CoA [cytosol]. fatty-acid-CoA ligase (octanoate transport via vectoral Co-A coupling) (EC 6.2.1.3), no gene assigned.
- ATP + CoA + octadecynoate → PPi + AMP + Octadecynoyl-CoA in the cytosol. fatty-acid--CoA ligase (octadecynoate) (EC 6.2.1.3), no gene assigned.
- ATP + CoA + ocdca → PPi + H+ + AMP + strcoa in the cytosol. acyl-coenzyme A ligase (EC 6.2.1.3), no gene assigned. MetaNetX MNXR99164.
- ATP + CoA + ddca → PPi + H+ + AMP + Lauroyl-CoA in the cytosol. acyl-coenzyme A ligase (EC 6.2.1.3), no gene assigned. MetaNetX MNXR120051.
- ATP + CoA + Decanoate → PPi + H+ + AMP + Decanoyl-CoA in the cytosol. fatty-acid--CoA ligase (decanoate), peroxisomal (EC 6.2.1.3), no gene assigned. MetaNetX MNXR118203.
- H2O + NAD + octanal ⇌ 2 H+ + NADH + octanoate in the cytosol. 1-octanal dehydrogenase (NAD+) (EC 1.2.1.3, 1.1.1.70), encoded by NC_019729_1_3263747_3262245 or NC_019729_1_6496397_6495135 or NC_019729_1_976207_977715. MetaNetX MNXR95760.
- ATP + CoA + octanoate → PPi + H+ + AMP + Octanoyl-CoA in the cytosol. octanoyl-CoA ligase (EC 6.2.1.3), no gene assigned. MetaNetX MNXR99205.
- H2O + NAD + 1-Octanal ⇌ 2 H+ + NADH + octanoate in the cytosol. fatty aldehyde dehydrogenase (EC 1.2.1.3, 1.1.1.70), encoded by NC_019729_1_3263747_3262245 or NC_019729_1_6496397_6495135 or NC_019729_1_976207_977715.
- ATP + CoA + Fatty acid (Iso-C16:1) ⇌ PPi + H+ + AMP + Iso-C16:1 CoA in the cytosol. fatty-acid--CoA ligase (Iso-C16:1) (EC 6.2.1.3), no gene assigned.
- ATP + CoA + Fatty acid (Anteiso-C17:1) ⇌ PPi + H+ + AMP + Anteiso-C17:1 CoA in the cytosol. fatty-acid--CoA ligase (anteiso-C17:1) (EC 6.2.1.3), no gene assigned.
- ATP + CoA + Fatty acid (Iso-C17:1) ⇌ PPi + H+ + AMP + Iso-C17:1 CoA in the cytosol. fatty-acid--CoA ligase (Iso-C17:1) (EC 6.2.1.3), no gene assigned.
- ATP + CoA + fa1 → PPi + AMP + Iso-C14:0 CoA in the cytosol. fatty-acid--CoA ligase (Iso-C14:0) (EC 6.2.1.3), no gene assigned.
- ATP + CoA + fa4 → PPi + AMP + Anteiso-C15:0 CoA in the cytosol. fatty-acid--CoA ligase (anteiso-C15:0) (EC 6.2.1.3), no gene assigned.
- ATP + CoA + fa3 → PPi + AMP + Iso-C15:0 CoA in the cytosol. fatty-acid--CoA ligase (Iso-C15:0) (EC 6.2.1.3), no gene assigned.
- ATP + CoA + fa6 → PPi + AMP + Iso-C16:0 CoA in the cytosol. fatty-acid--CoA ligase (Iso-C16:0) (EC 6.2.1.3), no gene assigned.
- ATP + CoA + fa11 → PPi + AMP + Iso-C17:0 CoA in the cytosol. fatty-acid--CoA ligase (Iso-C17:0) (EC 6.2.1.3), no gene assigned.
- ATP + CoA + Oleate → PPi + H+ + AMP + cis-octadec-9-enoyl-coa in the cytosol. acyl coa transferase (c18:1(c9)) (EC 6.2.1.3), no gene assigned. MetaNetX MNXR122919.
- H2O + NAD + 3-Butyn-1-al ⇌ 2 H+ + NADH + 3-Butynoate in the cytosol. 3-Butyn-1-al:NAD+ oxidoreductase (EC 1.2.1.3, 1.1.1.70), encoded by NC_019729_1_3263747_3262245 or NC_019729_1_6496397_6495135 or NC_019729_1_976207_977715.

Subsystem: sphingosine and sphingosine-1-phosphate metabolism